2-Oxocarboxylic acid metabolism - Nitrospira japonica
KEGG pathway nja01210
Organism: Nitrospira japonica (Prokaryotes > Bacteria > Nitrospirota > Nitrospira)
Genes are placed on KEGG's reference pathway by orthology. The organism may not use every step.
Class: Pathway map

[Valine/isoleucine biosynthesis, pyruvate => valine / 2-oxobutanoate => isoleucine (module M00019, complete in this genome)]
(1) Pyruvate => (S)-2-Acetolactate. (S)-2-Acetolactate + CO2 <=> 2 Pyruvate (R00226, EC 2.2.1.6). Catalysed by acetolactate synthase I/II/III large subunit: ilvI (NSJP_2012), NSJP_2796; acetolactate synthase I/III small subunit: ilvH (NSJP_2013).
(2) (S)-2-Acetolactate <=> 3-Hydroxy-3-methyl-2-oxobutanoic acid (R05071, EC 1.1.1.86). Catalysed by ketol-acid reductoisomerase: ilvC (NSJP_2014).
(3) 3-Hydroxy-3-methyl-2-oxobutanoic acid => (R)-2,3-Dihydroxy-3-methylbutanoate. (R)-2,3-Dihydroxy-3-methylbutanoate + NADP+ <=> 3-Hydroxy-3-methyl-2-oxobutanoic acid + NADPH + H+ (R04440, EC 1.1.1.86). Catalysed by ketol-acid reductoisomerase: ilvC.
- Alternative to steps 2-3: (S)-2-Acetolactate => (R)-2,3-Dihydroxy-3-methylbutanoate. (R)-2,3-Dihydroxy-3-methylbutanoate + NADP+ <=> (S)-2-Acetolactate + NADPH + H+ (R04439, EC 1.1.1.86). Catalysed by ketol-acid reductoisomerase: ilvC.
(4) (R)-2,3-Dihydroxy-3-methylbutanoate => 3-Methyl-2-oxobutanoic acid. (R)-2,3-Dihydroxy-3-methylbutanoate <=> 3-Methyl-2-oxobutanoic acid + H2O (R04441, EC 4.2.1.9). Catalysed by dihydroxy-acid dehydratase: ilvD (NSJP_0227).
(5) 3-Methyl-2-oxobutanoic acid <=> L-Valine. L-Valine + 2-Oxoglutarate <=> 3-Methyl-2-oxobutanoic acid + L-Glutamate (R01214, EC 2.6.1.42). Catalysed by branched-chain amino acid aminotransferase: NSJP_0496, ilvE (NSJP_2111).
(6) New starting compound: 2-Oxobutanoate => (S)-2-Aceto-2-hydroxybutanoate. Pyruvate + 2-Oxobutanoate <=> (S)-2-Aceto-2-hydroxybutanoate + CO2 (R08648, EC 2.2.1.6). Catalysed by acetolactate synthase I/II/III large subunit: ilvI, NSJP_2796; acetolactate synthase I/III small subunit: ilvH.
(7) (S)-2-Aceto-2-hydroxybutanoate <=> (R)-3-Hydroxy-3-methyl-2-oxopentanoate (R05069, EC 1.1.1.86). Catalysed by ketol-acid reductoisomerase: ilvC.
(8) (R)-3-Hydroxy-3-methyl-2-oxopentanoate => (R)-2,3-Dihydroxy-3-methylpentanoate. (R)-2,3-Dihydroxy-3-methylpentanoate + NADP+ <=> (R)-3-Hydroxy-3-methyl-2-oxopentanoate + NADPH + H+ (R05068, EC 1.1.1.86). Catalysed by ketol-acid reductoisomerase: ilvC.
(9) (R)-2,3-Dihydroxy-3-methylpentanoate => (S)-3-Methyl-2-oxopentanoic acid. (R)-2,3-Dihydroxy-3-methylpentanoate <=> (S)-3-Methyl-2-oxopentanoic acid + H2O (R05070, EC 4.2.1.9). Catalysed by dihydroxy-acid dehydratase: ilvD.
(10) (S)-3-Methyl-2-oxopentanoic acid <=> L-Isoleucine. L-Isoleucine + 2-Oxoglutarate <=> (S)-3-Methyl-2-oxopentanoic acid + L-Glutamate (R02199, EC 2.6.1.42). Catalysed by branched-chain amino acid aminotransferase: NSJP_0496, ilvE.

[Citrate cycle, first carbon oxidation, oxaloacetate => 2-oxoglutarate (module M00010, complete in this genome)]
(1) Oxaloacetate + Acetyl-CoA => Citrate. Citrate + CoA <=> Acetyl-CoA + H2O + Oxaloacetate (R00351, EC 2.3.3.1, 2.3.3.5). Catalysed by citrate synthase: gltA (NSJP_3431); 2-methylcitrate synthase: gltA (NSJP_3431), prpC (NSJP_0558).
(2) Citrate => Isocitrate. Citrate <=> cis-Aconitate + H2O (R01325, EC 4.2.1.3). Catalysed by aconitate hydratase: acnA (NSJP_1801). Then: Isocitrate <=> cis-Aconitate + H2O (R01900, EC 4.2.1.3). Catalysed by aconitate hydratase: acnA. Alternatively: Citrate <=> Isocitrate (R01324, EC 4.2.1.3). Catalysed by aconitate hydratase: acnA.
(3) Isocitrate => 2-Oxoglutarate. Isocitrate + NADP+ <=> Oxalosuccinate + NADPH + H+ (R01899, EC 1.1.1.42). Catalysed by isocitrate dehydrogenase: icd (NSJP_1802). Then: Oxalosuccinate <=> 2-Oxoglutarate + CO2 (R00268, EC 1.1.1.42). Catalysed by isocitrate dehydrogenase: icd. Alternatively: Isocitrate + NADP+ <=> 2-Oxoglutarate + CO2 + NADPH + H+ (R00267, EC 1.1.1.42). Catalysed by isocitrate dehydrogenase: icd.

[Ornithine biosynthesis, glutamate => ornithine (module M00028, complete in this genome)]
(1) L-Glutamate => N-Acetyl-L-glutamate. Acetyl-CoA + L-Glutamate <=> CoA + N-Acetyl-L-glutamate (R00259, EC 2.3.1.1). Catalysed by glutamate N-acetyltransferase / amino-acid N-acetyltransferase: argJ (NSJP_3589).
(2) N-Acetyl-L-glutamate => N-Acetyl-L-glutamate 5-phosphate. ATP + N-Acetyl-L-glutamate <=> ADP + N-Acetyl-L-glutamate 5-phosphate (R02649, EC 2.7.2.8). Catalysed by acetylglutamate kinase: argB (NSJP_1351).
(3) N-Acetyl-L-glutamate 5-phosphate => N-Acetyl-L-glutamate 5-semialdehyde. N-Acetyl-L-glutamate 5-semialdehyde + Orthophosphate + NADP+ <=> N-Acetyl-L-glutamate 5-phosphate + NADPH + H+ (R03443, EC 1.2.1.38). Catalysed by N-acetyl-gamma-glutamyl-phosphate reductase: argC (NSJP_3588).
(4) N-Acetyl-L-glutamate 5-semialdehyde => N-Acetylornithine. N-Acetylornithine + 2-Oxoglutarate <=> N-Acetyl-L-glutamate 5-semialdehyde + L-Glutamate (R02283, EC 2.6.1.11). Catalysed by acetylornithine/N-succinyldiaminopimelate aminotransferase: argD (NSJP_1526).
(5) N-Acetylornithine => L-Ornithine. N-Acetylornithine + L-Glutamate <=> L-Ornithine + N-Acetyl-L-glutamate (R02282, EC 2.3.1.35). Catalysed by glutamate N-acetyltransferase / amino-acid N-acetyltransferase: argJ.

[Leucine biosynthesis, 2-oxoisovalerate => 2-oxoisocaproate (module M00432, complete in this genome)]
(1) 3-Methyl-2-oxobutanoic acid + Acetyl-CoA => alpha-Isopropylmalate. alpha-Isopropylmalate + CoA <=> Acetyl-CoA + 3-Methyl-2-oxobutanoic acid + H2O (R01213, EC 2.3.3.13). Catalysed by 2-isopropylmalate synthase: NSJP_0746, leuA (NSJP_2017).
(2) alpha-Isopropylmalate => (2R,3S)-3-Isopropylmalate. alpha-Isopropylmalate <=> 2-Isopropylmaleate + H2O (R03968, EC 4.2.1.33). Catalysed by 3-isopropylmalate/(R)-2-methylmalate dehydratase large subunit: leuC (NSJP_0960); 3-isopropylmalate/(R)-2-methylmalate dehydratase small subunit: leuD (NSJP_0961). Then: (2R,3S)-3-Isopropylmalate <=> 2-Isopropylmaleate + H2O (R04001, EC 4.2.1.33). Catalysed by 3-isopropylmalate/(R)-2-methylmalate dehydratase large subunit: leuC; 3-isopropylmalate/(R)-2-methylmalate dehydratase small subunit: leuD.
(3) (2R,3S)-3-Isopropylmalate => 4-Methyl-2-oxopentanoate. (2R,3S)-3-Isopropylmalate + NAD+ <=> (2S)-2-Isopropyl-3-oxosuccinate + NADH + H+ (R04426, EC 1.1.1.85). Catalysed by 3-isopropylmalate dehydrogenase: leuB (NSJP_2019). Then: 4-Methyl-2-oxopentanoate + CO2 <=> (2S)-2-Isopropyl-3-oxosuccinate (R01652). Non-enzymatic.

[Ectoine biosynthesis, aspartate => ectoine (module M00033, partly present)]
(1) L-Aspartate => 4-Phospho-L-aspartate. ATP + L-Aspartate <=> ADP + 4-Phospho-L-aspartate (R00480, EC 2.7.2.4). Catalysed by aspartate kinase: lysC (NSJP_0747).
(2) 4-Phospho-L-aspartate => L-Aspartate 4-semialdehyde. L-Aspartate 4-semialdehyde + Orthophosphate + NADP+ <=> 4-Phospho-L-aspartate + NADPH + H+ (R02291, EC 1.2.1.11). Catalysed by aspartate-semialdehyde dehydrogenase: asd (NSJP_2021).
(3) L-Aspartate 4-semialdehyde => L-2,4-Diaminobutanoate. L-Glutamate + L-Aspartate 4-semialdehyde <=> 2-Oxoglutarate + L-2,4-Diaminobutanoate (R06977, EC 2.6.1.76). Catalysed by diaminobutyrate-2-oxoglutarate transaminase: rhbA (NSJP_3906).
(4) L-2,4-Diaminobutanoate => N(gamma)-Acetyldiaminobutyrate. Reaction R06978. No gene is listed for this step.
(5) N(gamma)-Acetyldiaminobutyrate => Ectoine. Reaction R06979. No gene is listed for this step.

[Isoleucine biosynthesis, pyruvate => 2-oxobutanoate (module M00535, partly present)]
(1) Pyruvate => (R)-2-Methylmalate. Reaction R07399. No gene is listed for this step.
(2) (R)-2-Methylmalate => 2-Methylmaleate. (R)-2-Methylmalate <=> 2-Methylmaleate + H2O (R03896, EC 4.2.1.35). Catalysed by 3-isopropylmalate/(R)-2-methylmalate dehydratase large subunit: leuC; 3-isopropylmalate/(R)-2-methylmalate dehydratase small subunit: leuD.
(3) 2-Methylmaleate => D-erythro-3-Methylmalate. 2-Methylmaleate + H2O <=> D-erythro-3-Methylmalate (R03898, EC 4.2.1.35). Catalysed by 3-isopropylmalate/(R)-2-methylmalate dehydratase large subunit: leuC; 3-isopropylmalate/(R)-2-methylmalate dehydratase small subunit: leuD.
(4) D-erythro-3-Methylmalate => 2-Oxobutanoate. 2-Oxobutanoate + CO2 + NADH + H+ <=> D-erythro-3-Methylmalate + NAD+ (R00994, EC 1.1.1.85). Catalysed by 3-isopropylmalate dehydrogenase: leuB.

[Further reactions]
- Links 2-Oxoglutarate + L-Phenylalanine and L-Glutamate + Phenylpyruvate. L-Phenylalanine + 2-Oxoglutarate <=> Phenylpyruvate + L-Glutamate (R00694, EC 2.6.1.1). Catalysed by aspartate aminotransferase: aatB (NSJP_3382).
- Links 2-Oxoglutarate + L-Tyrosine and L-Glutamate + 3-(4-Hydroxyphenyl)pyruvate. L-Tyrosine + 2-Oxoglutarate <=> 3-(4-Hydroxyphenyl)pyruvate + L-Glutamate (R00734, EC 2.6.1.1). Catalysed by aspartate aminotransferase: aatB.
- 2-Oxoglutarate => Succinyl-CoA. 2-Oxoglutarate + CoA + NAD+ <=> Succinyl-CoA + CO2 + NADH + H+ (R08549, EC 1.2.1.105). Catalysed by dihydrolipoyl dehydrogenase: lpd (NSJP_3230), lpd (NSJP_3562).
- 2-Oxoadipate => Glutaryl-CoA. 2-Oxoadipate + CoA + NAD+ <=> Glutaryl-CoA + CO2 + NADH + H+ (R01933, EC 1.2.1.-). Catalysed by dihydrolipoyl dehydrogenase: lpd.
- Pyruvate => Acetyl-CoA. Pyruvate + CoA + NAD+ <=> Acetyl-CoA + CO2 + NADH + H+ (R00209, EC 1.2.1.104). Catalysed by pyruvate dehydrogenase E1 component: aceE (NSJP_3232); dihydrolipoyl dehydrogenase: lpd; pyruvate dehydrogenase E2 component (dihydrolipoyllysine-residue acetyltransferase): NSJP_3231.
- Pyruvate => Acetyl-CoA. 2 Reduced ferredoxin + Acetyl-CoA + CO2 + 2 H+ <=> 2 Oxidized ferredoxin + Pyruvate + CoA (R01196, EC 1.2.7.1). Catalysed by pyruvate ferredoxin oxidoreductase alpha subunit: forA (NSJP_1791), porA (NSJP_1994); pyruvate ferredoxin oxidoreductase beta subunit: forB (NSJP_1787), porB (NSJP_1993); pyruvate ferredoxin oxidoreductase delta subunit: porE (NSJP_1991); pyruvate ferredoxin oxidoreductase gamma subunit: forC (NSJP_1788), porC (NSJP_1992).
- 3-Methyl-2-oxobutanoic acid => 2-Methylpropanoyl-CoA. 3-Methyl-2-oxobutanoic acid + CoA + NAD+ <=> 2-Methylpropanoyl-CoA + CO2 + NADH + H+ (R01210, EC 1.2.1.25). Catalysed by dihydrolipoyl dehydrogenase: lpd.
- 2-Oxobutanoate => Propanoyl-CoA. 2 Oxidized ferredoxin + 2-Oxobutanoate + CoA <=> 2 Reduced ferredoxin + Propanoyl-CoA + CO2 + 2 H+ (R01199, EC 1.2.7.1). Catalysed by pyruvate ferredoxin oxidoreductase alpha subunit: forA, porA; pyruvate ferredoxin oxidoreductase beta subunit: forB, porB; pyruvate ferredoxin oxidoreductase delta subunit: porE; pyruvate ferredoxin oxidoreductase gamma subunit: forC, porC.
- 2-Oxobutanoate <=> (S)-2-Aminobutanoate. (S)-2-Aminobutanoate + 2-Oxoglutarate <=> 2-Oxobutanoate + L-Glutamate (R10991, EC 2.6.1.42). Catalysed by branched-chain amino acid aminotransferase: NSJP_0496, ilvE.
- (S)-3-Methyl-2-oxopentanoic acid => (S)-2-Methylbutanoyl-CoA. (S)-3-Methyl-2-oxopentanoic acid + CoA + NAD+ <=> (S)-2-Methylbutanoyl-CoA + CO2 + NADH + H+ (R03171, EC 1.2.1.25). Catalysed by dihydrolipoyl dehydrogenase: lpd.
- Oxaloacetate <=> L-Aspartate. L-Aspartate + 2-Oxoglutarate <=> Oxaloacetate + L-Glutamate (R00355, EC 2.6.1.1). Catalysed by aspartate aminotransferase: aatB.
- alpha-Isopropylmalate => (2R,3S)-3-Isopropylmalate. (2R,3S)-3-Isopropylmalate <=> alpha-Isopropylmalate (R10170, EC 4.2.1.33). Catalysed by 3-isopropylmalate/(R)-2-methylmalate dehydratase large subunit: leuC; 3-isopropylmalate/(R)-2-methylmalate dehydratase small subunit: leuD.
- (2R,3S)-3-Isopropylmalate => 4-Methyl-2-oxopentanoate. (2R,3S)-3-Isopropylmalate + NAD+ <=> 4-Methyl-2-oxopentanoate + CO2 + NADH + H+ (R10052, EC 1.1.1.85). Catalysed by 3-isopropylmalate dehydrogenase: leuB.
- 4-Methyl-2-oxopentanoate <=> L-Leucine. L-Leucine + 2-Oxoglutarate <=> 4-Methyl-2-oxopentanoate + L-Glutamate (R01090, EC 2.6.1.42). Catalysed by branched-chain amino acid aminotransferase: NSJP_0496, ilvE.
- 4-Methyl-2-oxopentanoate => 3-Methylbutanoyl-CoA. 4-Methyl-2-oxopentanoate + CoA + NAD+ <=> 3-Methylbutanoyl-CoA + CO2 + NADH + H+ (R01651, EC 1.2.1.25). Catalysed by dihydrolipoyl dehydrogenase: lpd.
- L-Alanine <=> Pyruvate. L-Alanine + Glyoxylate <=> Pyruvate + Glycine (R00369, EC 2.6.1.44). Catalysed by alanine-glyoxylate transaminase / serine-glyoxylate transaminase / serine-pyruvate transaminase: pucG (NSJP_2147).
- 2-(2'-Methylthio)ethylmalic acid <=> 3-(2'-Methylthio)ethylmalic acid (R08620, EC 4.2.1.170). Catalysed by 3-isopropylmalate/(R)-2-methylmalate dehydratase large subunit: leuC.
- Links 2-Oxo-5-methylthiopentanoic acid and Homomethionine. 2-Oxo-5-methylthiopentanoic acid + L-Amino acid <=> Homomethionine + 2-Oxo acid (R08622, EC 2.6.1.-). Catalysed by branched-chain amino acid aminotransferase: NSJP_0496, ilvE.
- 2-(3'-Methylthio)propylmalic acid <=> 3-(3'-Methylthio)propylmalic acid (R08624, EC 4.2.1.170). Catalysed by 3-isopropylmalate/(R)-2-methylmalate dehydratase large subunit: leuC.
- Links 2-Oxo-6-methylthiohexanoic acid and Dihomomethionine. 2-Oxo-6-methylthiohexanoic acid + L-Amino acid <=> Dihomomethionine + 2-Oxo acid (R08626, EC 2.6.1.-). Catalysed by branched-chain amino acid aminotransferase: NSJP_0496, ilvE.
- 2-(4'-Methylthio)butylmalic acid <=> 3-(4'-Methylthio)butylmalic acid (R08628, EC 4.2.1.170). Catalysed by 3-isopropylmalate/(R)-2-methylmalate dehydratase large subunit: leuC.
- 2-(5'-Methylthio)pentylmalic acid <=> 3-(5'-Methylthio)pentylmalic acid (R08634, EC 4.2.1.170). Catalysed by 3-isopropylmalate/(R)-2-methylmalate dehydratase large subunit: leuC.
- 2-(6'-Methylthio)hexylmalic acid <=> 3-(6'-Methylthio)hexylmalic acid (R08641, EC 4.2.1.170). Catalysed by 3-isopropylmalate/(R)-2-methylmalate dehydratase large subunit: leuC.
- 2-(7'-Methylthio)heptylmalic acid <=> 3-(7'-Methylthio)heptylmalic acid (R08645, EC 4.2.1.170). Catalysed by 3-isopropylmalate/(R)-2-methylmalate dehydratase large subunit: leuC.

[Modules complete in this genome]
- Valine/isoleucine biosynthesis, pyruvate => valine / 2-oxobutanoate => isoleucine (M00019)
- Ornithine biosynthesis, glutamate => ornithine (M00028)
- Citrate cycle, first carbon oxidation, oxaloacetate => 2-oxoglutarate (M00010)
- Leucine biosynthesis, 2-oxoisovalerate => 2-oxoisocaproate (M00432)
- Pyruvate oxidation, pyruvate => acetyl-CoA (M00307)
